Transport, Inner Membrane in an organism or community that the file does not name (part 1 of 2)
Subsystem of SRR9275414.asm1 (Gibbons-Lab/2021_microbiome_course_data), a genome-scale metabolic model of an organism or community that the file does not name. It holds 200 reactions and 69 genes.
The model file names no subsystems; reactions are grouped by the subsystem or pathway that their identifiers have in BiGG, VMH, KEGG or MetaCyc, so a group may be only a fragment of its pathway.

reaction | equation | compartment | EC | gene rule | PMID
12DGR120tipp: 1,2 diacylglycerol transport via flipping (periplasm to cytoplasm, n-C12:0) | 1,2-Diacyl-sn-glycerol (didodecanoyl, n-C12:0) [periplasm] => 1,2-Diacyl-sn-glycerol (didodecanoyl, n-C12:0) [cytosol] | several | - | - | -
12DGR140tipp: 1,2 diacylglycerol transport via flipping (periplasm to cytoplasm, n-C14:0) | 1,2-Diacyl-sn-glycerol (ditetradecanoyl, n-C14:0) [periplasm] => 1,2-Diacyl-sn-glycerol (ditetradecanoyl, n-C14:0) [cytosol] | several | - | - | -
12DGR141tipp: 1,2 diacylglycerol transport via flipping (periplasm to cytoplasm, n-C14:1) | 1,2-Diacyl-sn-glycerol (ditetradec-7-enoyl, n-C14:1) [periplasm] => 1,2-Diacyl-sn-glycerol (ditetradec-7-enoyl, n-C14:1) [cytosol] | several | - | - | -
12DGR160tipp: 1,2 diacylglycerol transport via flipping (periplasm to cytoplasm, n-C16:0) | 1,2-Diacyl-sn-glycerol (dihexadecanoyl, n-C16:0) [periplasm] => 1,2-Diacyl-sn-glycerol (dihexadecanoyl, n-C16:0) [cytosol] | several | - | - | -
12DGR161tipp: 1,2 diacylglycerol transport via flipping (periplasm to cytoplasm, n-C16:1) | 1,2-Diacyl-sn-glycerol (dihexadec-9-enoyl, n-C16:1) [periplasm] => 1,2-Diacyl-sn-glycerol (dihexadec-9-enoyl, n-C16:1) [cytosol] | several | - | - | -
12DGR180tipp: 1,2 diacylglycerol transport via flipping (periplasm to cytoplasm, n-C18:0) | 1,2-Diacyl-sn-glycerol (dioctadecanoyl, n-C18:0) [periplasm] => 1,2-Diacyl-sn-glycerol (dioctadecanoyl, n-C18:0) [cytosol] | several | - | - | -
12DGR181tipp: 1,2 diacylglycerol transport via flipping (periplasm to cytoplasm, n-C18:1) | 1,2-Diacyl-sn-glycerol (dioctadec-11-enoyl, n-C18:1) [periplasm] => 1,2-Diacyl-sn-glycerol (dioctadec-11-enoyl, n-C18:1) [cytosol] | several | - | - | -
12PPDRtpp: (R)-Propane-1,2-diol facilitated transport (periplasm) | (R)-Propane-1,2-diol [periplasm] <=> (R)-Propane-1,2-diol [cytosol] | several | - | k79_1147_121 | -
12PPDStpp: (S)-Propane-1,2-diol facilitated transport (periplasm) | (S)-Propane-1,2-diol [periplasm] <=> (S)-Propane-1,2-diol [cytosol] | several | - | k79_1147_121 | -
25DKGLCNt2rpp: 2 5 diketo D gluconate transport via proton symport  reversible  periplasm | 2,5-diketo-D-gluconate [periplasm] + H+ [periplasm] => 2,5-diketo-D-gluconate [cytosol] + H+ [cytosol] | several | - | - | -
2AGPE120tipp: 2-Acyl-sn-glycero-3-phosphoethanolamine (n-C12:0) transporter via facilitated diffusion (periplasm) | 2-Acyl-sn-glycero-3-phosphoethanolamine (n-C12:0) [periplasm] => 2-Acyl-sn-glycero-3-phosphoethanolamine (n-C12:0) [cytosol] | several | - | - | -
2AGPE140tipp: 2-Acyl-sn-glycero-3-phosphoethanolamine (n-C14:0) transporter via facilitated diffusion (periplasm) | 2-Acyl-sn-glycero-3-phosphoethanolamine (n-C14:0) [periplasm] => 2-Acyl-sn-glycero-3-phosphoethanolamine (n-C14:0) [cytosol] | several | - | - | -
2AGPE141tipp: 2-Acyl-sn-glycero-3-phosphoethanolamine (n-C14:1) transporter via facilitated diffusion (periplasm) | 2-Acyl-sn-glycero-3-phosphoethanolamine (n-C14:1) [periplasm] => 2-Acyl-sn-glycero-3-phosphoethanolamine (n-C14:1) [cytosol] | several | - | - | -
2AGPE160tipp: 2-Acyl-sn-glycero-3-phosphoethanolamine (n-C16:0) transporter via facilitated diffusion (periplasm) | 2-Acyl-sn-glycero-3-phosphoethanolamine (n-C16:0) [periplasm] => 2-Acyl-sn-glycero-3-phosphoethanolamine (n-C16:0) [cytosol] | several | - | - | -
2AGPE161tipp: 2-Acyl-sn-glycero-3-phosphoethanolamine (n-C16:1) transporter via facilitated diffusion (periplasm) | 2-Acyl-sn-glycero-3-phosphoethanolamine (n-C16:1) [periplasm] => 2-Acyl-sn-glycero-3-phosphoethanolamine (n-C16:1) [cytosol] | several | - | - | -
2AGPE180tipp: 2-Acyl-sn-glycero-3-phosphoethanolamine (n-C18:0) transporter via facilitated diffusion (periplasm) | 2-Acyl-sn-glycero-3-phosphoethanolamine (n-C18:0) [periplasm] => 2-Acyl-sn-glycero-3-phosphoethanolamine (n-C18:0) [cytosol] | several | - | - | -
2AGPE181tipp: 2-Acyl-sn-glycero-3-phosphoethanolamine (n-C18:1) transporter via facilitated diffusion (periplasm) | 2-Acyl-sn-glycero-3-phosphoethanolamine (n-C18:1) [periplasm] => 2-Acyl-sn-glycero-3-phosphoethanolamine (n-C18:1) [cytosol] | several | - | - | -
2AGPG120tipp: 2-Acyl-sn-glycero-3-phosphoglycerol (n-C12:0) transporter via facilitated diffusion (periplasm) | 2-Acyl-sn-glycero-3-phosphoglycerol (n-C12:0) [periplasm] => 2-Acyl-sn-glycero-3-phosphoglycerol (n-C12:0) [cytosol] | several | - | - | -
2AGPG141tipp: 2-Acyl-sn-glycero-3-phosphoglycerol (n-C14:1) transporter via facilitated diffusion (periplasm) | 2-Acyl-sn-glycero-3-phosphoglycerol (n-C14:1) [periplasm] => 2-Acyl-sn-glycero-3-phosphoglycerol (n-C14:1) [cytosol] | several | - | - | -
2AGPG161tipp: 2-Acyl-sn-glycero-3-phosphoglycerol (n-C16:1) transporter via facilitated diffusion (periplasm) | 2-Acyl-sn-glycero-3-phosphoglycerol (n-C16:1) [periplasm] => 2-Acyl-sn-glycero-3-phosphoglycerol (n-C16:1) [cytosol] | several | - | - | -
2AGPG181tipp: 2-Acyl-sn-glycero-3-phosphoglycerol (n-C18:1) transporter via facilitated diffusion (periplasm) | 2-Acyl-sn-glycero-3-phosphoglycerol (n-C18:1) [periplasm] => 2-Acyl-sn-glycero-3-phosphoglycerol (n-C18:1) [cytosol] | several | - | - | -
2DHGLCNkt_tpp: 2 ketogluconate transporter | 2-Dehydro-D-gluconate [periplasm] + H+ [periplasm] => 2-Dehydro-D-gluconate [cytosol] + H+ [cytosol] | several | - | - | -
4OXPTNtpp: 4 Oxopentanoate transport via Na symport | 4 Oxopentanoate [periplasm] + Sodium [periplasm] => 4 Oxopentanoate [cytosol] + Sodium [cytosol] | several | - | - | -
ACGAptspp: N-Acetyl-D-glucosamine transport via PEP:Pyr PTS  (periplasm) | N-Acetyl-D-glucosamine [periplasm] + Phosphoenolpyruvate [cytosol] => N-Acetyl-D-glucosamine 6-phosphate [cytosol] + Pyruvate [cytosol] | several | - | k79_1175_5 | -
ADNt2pp: Adenosine transport in via proton symport (periplasm) | Adenosine [periplasm] + H+ [periplasm] => Adenosine [cytosol] + H+ [cytosol] | several | - | k79_355_196 | -
ALAabcpp: L-alanine transport via ABC system (periplasm) | L-Alanine [periplasm] + ATP [cytosol] + H2O [cytosol] => ADP [cytosol] + L-Alanine [cytosol] + H+ [cytosol] + Phosphate [cytosol] | several | - | k79_31_8 or (k79_31_8 and k79_355_200) | -
ALAt2pp: L-alanine transport in via proton symport (periplasm) | L-Alanine [periplasm] + H+ [periplasm] => L-Alanine [cytosol] + H+ [cytosol] | several | - | k79_1168_244 | -
ALAt4pp: L-alanine transport in via sodium symport (periplasm) | L-Alanine [periplasm] + Sodium [periplasm] => L-Alanine [cytosol] + Sodium [cytosol] | several | - | k79_862_81 | -
APCtpp: Ampicilin transport  periplasm | Ampicillin [periplasm] => Ampicillin [cytosol] | several | - | - | -
ARBt2rpp: L-arabinose transport via proton symport (periplasm) | L-Arabinose [periplasm] + H+ [periplasm] => L-Arabinose [cytosol] + H+ [cytosol] | several | - | k79_1146_3 | -
ARGabcpp: L-arginine transport via ABC system (periplasm) | L-Arginine [periplasm] + ATP [cytosol] + H2O [cytosol] => ADP [cytosol] + L-Arginine [cytosol] + H+ [cytosol] + Phosphate [cytosol] | several | 3.6.3.21 | k79_263_6 or k79_522_52 or k79_651_36 | -
ASPabcpp: L-aspartate transport via ABC system (periplasm) | L-Aspartate [periplasm] + ATP [cytosol] + H2O [cytosol] => ADP [cytosol] + L-Aspartate [cytosol] + H+ [cytosol] + Phosphate [cytosol] | several | 3.6.3.21 | k79_1263_22 or k79_263_6 or k79_31_6 or k79_522_52 | -
ASPtpp: L-aspartate uptake via facillitated diffusion | L-Aspartate [periplasm] <=> L-Aspartate [cytosol] | several | - | k79_222_46 | -
SUCASPtpp: Succinate:aspartate antiporter (periplasm) | L-Aspartate [periplasm] + Succinate [cytosol] <=> L-Aspartate [cytosol] + Succinate [periplasm] | several | - | k79_824_34 | -
SUCCt1pp: Succinate transport via diffusion in (periplasm) | Succinate [periplasm] <=> Succinate [cytosol] | several | - | k79_222_46 | -
SUCFUMtpp: Succinate:fumarate antiporter (periplasm) | Fumarate [periplasm] + Succinate [cytosol] <=> Fumarate [cytosol] + Succinate [periplasm] | several | - | k79_824_34 | -
FUMt1pp: Fumarate transport via diffusion in (periplasm) | Fumarate [periplasm] <=> Fumarate [cytosol] | several | - | k79_222_46 | -
SUCCt2_3pp: Succintate transport via proton symport (3 H) (periplasm) | 3 H+ [periplasm] + Succinate [periplasm] => 3 H+ [cytosol] + Succinate [cytosol] | several | - | k79_824_34 | -
SUCMALtpp: Succinate:malate antiporter (periplasm) | L-Malate [periplasm] + Succinate [cytosol] <=> L-Malate [cytosol] + Succinate [periplasm] | several | - | k79_824_34 | -
SUCTARTtpp: Succinate:D-tartrate antiporter (periplasm) | Succinate [cytosol] + D-tartrate [periplasm] <=> Succinate [periplasm] + D-tartrate [cytosol] | several | - | k79_824_34 | -
TARTRDtpp: D Tartrate facilitated transport periplasm | D-tartrate [periplasm] <=> D-tartrate [cytosol] | several | - | k79_355_204 | -
ASPt2_3pp: L-asparate transport via proton symport (3 H) (periplasm) | L-Aspartate [periplasm] + 3 H+ [periplasm] => L-Aspartate [cytosol] + 3 H+ [cytosol] | several | - | k79_824_34 | -
CA2abcpp: Calcium transport via ABC system (periplasm) | ATP [cytosol] + Calcium [periplasm] + H2O [cytosol] => ADP [cytosol] + Calcium [cytosol] + H+ [cytosol] + Phosphate [cytosol] | several | 3.6.3.8 | k79_428_12 | -
CMt2ppi: Chloramphenicol transport via diffusion  periplasm to cytosol | Chloramphenicol [periplasm] => Chloramphenicol [cytosol] | several | - | - | -
CO2tpp: CO2 transporter via diffusion (periplasm) | CO2 [periplasm] <=> CO2 [cytosol] | several | - | none (spontaneous) | -
CRNabcpp: L-carnitine transport via ABC system (periplasm) | ATP [cytosol] + L-Carnitine [periplasm] + H2O [cytosol] => ADP [cytosol] + L-Carnitine [cytosol] + H+ [cytosol] + Phosphate [cytosol] | several | - | k79_577_6 | -
CUabcpp: Copper transport via ABC system (periplasm) | ATP [cytosol] + Copper [periplasm] + H2O [cytosol] => ADP [cytosol] + Copper [cytosol] + H+ [cytosol] + Phosphate [cytosol] | several | 3.6.3.4 | k79_1168_19 or k79_256_7 | -
CYTDt2pp: Cytidine transport in via proton symport (periplasm) | Cytidine [periplasm] + H+ [periplasm] => Cytidine [cytosol] + H+ [cytosol] | several | - | k79_355_196 | -
Cotpp: Co transport via diffusion (periplasm to cytosol) | Carbon monoxide [periplasm] <=> Carbon monoxide [cytosol] | several | - | none (spontaneous) | -
DADNt2pp: Deoxyadenosine transport in via proton symport (periplasm) | Deoxyadenosine [periplasm] + H+ [periplasm] => Deoxyadenosine [cytosol] + H+ [cytosol] | several | - | k79_355_196 | -
DALAabcpp: D-alanine transport via ABC peptide transporter | D-Alanine [periplasm] + ATP [cytosol] + H2O [cytosol] => ADP [cytosol] + D-Alanine [cytosol] + H+ [cytosol] + Phosphate [cytosol] | several | - | k79_702_5 | -
DCYTt2pp: Deoxycytidine transport in via proton symport (periplasm) | Deoxycytidine [periplasm] + H+ [periplasm] => Deoxycytidine [cytosol] + H+ [cytosol] | several | - | k79_355_196 | -
DGSNt2pp: Deoxyguanosine transport in via proton symport (periplasm) | Deoxyguanosine [periplasm] + H+ [periplasm] => Deoxyguanosine [cytosol] + H+ [cytosol] | several | - | k79_355_196 | -
DINSt2pp: Deoxyinosine transport in via proton symport (periplasm) | Deoxyinosine [periplasm] + H+ [periplasm] => Deoxyinosine [cytosol] + H+ [cytosol] | several | - | k79_355_196 | -
DURIt2pp: Deoxyuridine transport in via proton symport (periplasm) | Deoxyuridine [periplasm] + H+ [periplasm] => Deoxyuridine [cytosol] + H+ [cytosol] | several | - | k79_355_196 | -
DXYLUDtpp: 1-deoxy-d-xyluose transport | 1-deoxy-D-xylulose [periplasm] + H+ [periplasm] => 1-deoxy-D-xylulose [cytosol] + H+ [cytosol] | several | - | - | -
ETHAt2pp: Ethanolamine transport in via proton symport | Ethanolamine [periplasm] + H+ [periplasm] => Ethanolamine [cytosol] + H+ [cytosol] | several | - | k79_1168_10 | -
FACOAL40t2pp: Fatty-acid--CoA ligase (butanoate transport via vectoral Co-A coupling) | ATP [cytosol] + Butyrate (n-C4:0) [periplasm] + CoA [cytosol] + H+ [periplasm] => AMP [cytosol] + Butanoyl-CoA [cytosol] + H+ [cytosol] + Diphosphate [cytosol] | several | - | k79_472_46 | -
FACOAL50It2pp: Fatty-acid--CoA ligase (isovalerate transport via vectoral Co-A coupling) | 3-Methylbutanoic acid [periplasm] + ATP [cytosol] + CoA [cytosol] + H+ [periplasm] => AMP [cytosol] + H+ [cytosol] + Isovaleryl-CoA [cytosol] + Diphosphate [cytosol] | several | - | k79_472_46 | -
FACOAL50t2pp: Fatty-acid--CoA ligase (pentanoate / valerate transport via vectoral Co-A coupling) | ATP [cytosol] + CoA [cytosol] + H+ [periplasm] + Pentanoate [periplasm] => AMP [cytosol] + H+ [cytosol] + Diphosphate [cytosol] + Pentanoyl-CoA [cytosol] | several | - | k79_472_33 or k79_472_46 or k79_522_28 | -
FALDtpp: Formaldehyde transport via diffusion (periplasm) | Formaldehyde [periplasm] <=> Formaldehyde [cytosol] | several | - | none (spontaneous) | -
FE3Gabcpp: Iron (III) transport via ABC system (GTP) (periplasm) | Iron (Fe3+) [periplasm] + GTP [cytosol] + H2O [cytosol] => Iron (Fe3+) [cytosol] + GDP [cytosol] + H+ [cytosol] + Phosphate [cytosol] | several | - | k79_690_9 | -
FEENTER2tpp: Enterochelin transport2 via ABC system periplasm | ATP [cytosol] + Enterochelin [cytosol] + H2O [cytosol] => ADP [cytosol] + Enterochelin [periplasm] + H+ [cytosol] + Phosphate [cytosol] | several | - | k79_1168_188 | -
FRUpts2pp: Fructose transport via PEP:Pyr PTS (f6p generating) (periplasm) | D-Fructose [periplasm] + Phosphoenolpyruvate [cytosol] => D-Fructose 6-phosphate [cytosol] + Pyruvate [cytosol] | several | - | k79_1175_5 | -
FRUptspp: D-fructose transport via PEP:Pyr PTS (periplasm) | D-Fructose [periplasm] + Phosphoenolpyruvate [cytosol] => D-Fructose 1-phosphate [cytosol] + Pyruvate [cytosol] | several | - | k79_1175_5 | -
FUCtpp: L-fucose transport via proton symport (periplasm) | L-Fucose [periplasm] + H+ [periplasm] => L-Fucose [cytosol] + H+ [cytosol] | several | - | k79_196_5 | -
FUMt2_3pp: Fumarate transport via proton symport (3 H) (periplasm) | Fumarate [periplasm] + 3 H+ [periplasm] => Fumarate [cytosol] + 3 H+ [cytosol] | several | - | k79_824_34 | -
GALabcpp: D-galactose transport via ABC system (periplasm) | ATP [cytosol] + D-Galactose [periplasm] + H2O [cytosol] => ADP [cytosol] + D-Galactose [cytosol] + H+ [cytosol] + Phosphate [cytosol] | several | 3.6.3.17 | k79_1147_17 or k79_294_14 | -
GALt2pp: D-galactose transport in via proton symport (periplasm) | D-Galactose [periplasm] + H+ [periplasm] => D-Galactose [cytosol] + H+ [cytosol] | several | - | k79_1146_3 | -
GLCptspp: D-glucose transport via PEP:Pyr PTS (periplasm) | D-Glucose [periplasm] + Phosphoenolpyruvate [cytosol] => D-Glucose 6-phosphate [cytosol] + Pyruvate [cytosol] | several | - | k79_1175_5 | -
GLCt2pp: D-glucose transport in via proton symport (periplasm) | D-Glucose [periplasm] + H+ [periplasm] => D-Glucose [cytosol] + H+ [cytosol] | several | - | k79_1146_3 or k79_225_32 | -
GLNabcpp: L-glutamine transport via ABC system (periplasm) | ATP [cytosol] + L-Glutamine [periplasm] + H2O [cytosol] => ADP [cytosol] + L-Glutamine [cytosol] + H+ [cytosol] + Phosphate [cytosol] | several | 3.6.3.21 | k79_1263_22 or k79_263_6 | -
GLUABUTt7pp: 4-aminobutyrate/glutamate antiport (periplasm) | 4-Aminobutanoate [cytosol] + L-Glutamate [periplasm] <=> 4-Aminobutanoate [periplasm] + L-Glutamate [cytosol] | several | - | k79_211_57 | -
GLUabcpp: L-glutamate transport via ABC system (periplasm) | ATP [cytosol] + L-Glutamate [periplasm] + H2O [cytosol] => ADP [cytosol] + L-Glutamate [cytosol] + H+ [cytosol] + Phosphate [cytosol] | several | 3.6.3.21 | k79_1263_22 or k79_263_6 or k79_31_6 or k79_522_52 | -
GLYALDtpp: Glyceraldehyde facilitated diffusion (periplasm) | D-Glyceraldehyde [periplasm] <=> D-Glyceraldehyde [cytosol] | several | - | k79_1147_121 | -
GLYCtpp: Glycerol transport via channel (periplasm) | Glycerol [cytosol] <=> Glycerol [periplasm] | several | - | k79_1147_121 (can also be spontaneous) | -
GTHRDabc2pp: Glutathione export via ABC system (cytoplasm to periplasm) | ATP [cytosol] + Reduced glutathione [cytosol] + H2O [cytosol] => ADP [cytosol] + Reduced glutathione [periplasm] + H+ [cytosol] + Phosphate [cytosol] | several | - | k79_1147_51 or k79_211_77 or k79_824_38 | -
H2CO3_NAt_syn: Bicarbonate transport (Na/HCO3 cotransport periplasme) | Bicarbonate [periplasm] + Sodium [periplasm] => Bicarbonate [cytosol] + Sodium [cytosol] | several | - | k79_222_46 | -
H2Otpp: H2O transport via diffusion (periplasm) | H2O [periplasm] <=> H2O [cytosol] | several | - | k79_1147_121 (can also be spontaneous) | -
H2tpp: Hydrogen transport diffusion (periplasm) | Hydrogen [periplasm] <=> Hydrogen [cytosol] | several | - | none (spontaneous) | -
HG2tppi: Mercury  Hg2  transport via diffusion  periplasm to cytoplasm | Mercury charged 2 [periplasm] => Mercury charged 2 [cytosol] | several | - | - | -
HISabcpp: L-histidine transport via ABC system (periplasm) | ATP [cytosol] + H2O [cytosol] + L-Histidine [periplasm] => ADP [cytosol] + H+ [cytosol] + L-Histidine [cytosol] + Phosphate [cytosol] | several | 3.6.3.21 | k79_31_8 or k79_522_52 or k79_651_36 | -
ILEabcpp: L-isoleucine transport via ABC system (periplasm) | ATP [cytosol] + H2O [cytosol] + L-Isoleucine [periplasm] => ADP [cytosol] + H+ [cytosol] + L-Isoleucine [cytosol] + Phosphate [cytosol] | several | - | k79_31_8 or k79_522_52 or k79_702_5 or (k79_31_8 and k79_351_19) or (k79_31_8 and k79_355_200) | -
INDOLEt2pp: Indole transport via proton symport, irreversible (periplasm) | H+ [periplasm] + Indole [periplasm] => H+ [cytosol] + Indole [cytosol] | several | - | k79_1147_96 or (k79_1147_96 and k79_682_51) | -
LALADGLUtpp: L-alanyl-D-glutamate transport in via proton symport (periplasm) | L-alanine-D-glutamate [periplasm] + H+ [periplasm] => L-alanine-D-glutamate [cytosol] + H+ [cytosol] | several | - | k79_1168_244 | -
LALALGLUtpp: L-alanyl-L-glutamate transport in via proton symport (periplasm) | L-alanine-L-glutamate [periplasm] + H+ [periplasm] => L-alanine-L-glutamate [cytosol] + H+ [cytosol] | several | - | k79_1168_244 | -
LEUabcpp: L-leucine transport via ABC system (periplasm) | ATP [cytosol] + H2O [cytosol] + L-Leucine [periplasm] => ADP [cytosol] + H+ [cytosol] + L-Leucine [cytosol] + Phosphate [cytosol] | several | - | k79_31_8 or k79_522_52 or k79_702_5 or (k79_31_8 and k79_351_19) or (k79_31_8 and k79_355_200) | -
LYXt2pp: L-Lyxose transport via proton symport (periplasm) | H+ [periplasm] + L-Lyxose [periplasm] => H+ [cytosol] + L-Lyxose [cytosol] | several | - | k79_522_39 | -
MALTHXabcpp: Maltohexaose transport via ABC system (periplasm) | ATP [cytosol] + H2O [cytosol] + Maltohexaose [periplasm] => ADP [cytosol] + H+ [cytosol] + Maltohexaose [cytosol] + Phosphate [cytosol] | several | - | k79_202_20 | -
MALTabcpp: Maltose transport via ABC system (periplasm) | ATP [cytosol] + H2O [cytosol] + Maltose [periplasm] => ADP [cytosol] + H+ [cytosol] + Maltose [cytosol] + Phosphate [cytosol] | several | 3.6.3.19 | k79_202_20 | -
MALTptspp: Maltose transport via PEP:Pyr PTS (periplasm) | Maltose [periplasm] + Phosphoenolpyruvate [cytosol] => Maltose 6'-phosphate [cytosol] + Pyruvate [cytosol] | several | - | k79_1175_5 | -
MALt2_3pp: Malate transport via proton symport (3 H) (periplasm) | 3 H+ [periplasm] + L-Malate [periplasm] => 3 H+ [cytosol] + L-Malate [cytosol] | several | - | k79_824_34 | -
MANGLYCptspp: 2-O-alpha-mannosyl-D-glycerate transport via PEP:Pyr PTS (periplasm) | 2(alpha-D-Mannosyl)-D-glycerate [periplasm] + Phosphoenolpyruvate [cytosol] => 2(alpha-D-Mannosyl-6-phosphate)-D-glycerate [cytosol] + Pyruvate [cytosol] | several | - | k79_1175_5 | -
MANptspp: D-mannose transport via PEP:Pyr PTS (periplasm) | D-Mannose [periplasm] + Phosphoenolpyruvate [cytosol] => D-Mannose 6-phosphate [cytosol] + Pyruvate [cytosol] | several | - | k79_1175_5 | -
MEOHtrpp: Methanol reversible transport via diffusion (periplasm) | Methanol [periplasm] <=> Methanol [cytosol] | several | - | none (spontaneous) | -
METGLCURt2pp: 1-O-methyl-Beta-D-glucuronate transport via proton symport (periplasm) | H+ [periplasm] + 1-O-methyl-Beta-D-glucuronate [periplasm] => H+ [cytosol] + 1-O-methyl-Beta-D-glucuronate [cytosol] | several | - | k79_1257_3 | -
METabcpp: L-methionine transport via ABC system (periplasm) | ATP [cytosol] + H2O [cytosol] + L-Methionine [periplasm] => ADP [cytosol] + H+ [cytosol] + L-Methionine [cytosol] + Phosphate [cytosol] | several | - | k79_519_39 or k79_522_52 or k79_588_14 | -
M_XYLtpp: Passive diffusion | M-Xylene [periplasm] <=> M-Xylene [cytosol] | several | - | - | -
N2trpp: Nitrogen exchange, diffusion (periplasm) | Nitrogen [periplasm] <=> Nitrogen [cytosol] | several | - | - | -
NH4t3pp: Ammonia transport out via proton antiport | H+ [periplasm] + Ammonium [cytosol] => H+ [cytosol] + Ammonium [periplasm] | several | - | k79_519_45 | -
NO3abcpp: Nitrate transport via ABC system (periplasm) | ATP [cytosol] + H2O [cytosol] + Nitrate [periplasm] => ADP [cytosol] + H+ [cytosol] + Nitrate [cytosol] + Phosphate [cytosol] | several | 3.6.3.26 | k79_211_77 | -
ORNabcpp: Ornithine transport via ABC system (periplasm) | ATP [cytosol] + H2O [cytosol] + Ornithine [periplasm] => ADP [cytosol] + H+ [cytosol] + Ornithine [cytosol] + Phosphate [cytosol] | several | 3.6.3.21 | k79_1147_17 or k79_651_36 | -
PA120abcpp: Phosphatidate transport via ABC system (n-C12:0, periplasm) | ATP [cytosol] + H2O [cytosol] + 1,2-didodecanoyl-sn-glycerol 3-phosphate [cytosol] => ADP [cytosol] + H+ [cytosol] + 1,2-didodecanoyl-sn-glycerol 3-phosphate [periplasm] + Phosphate [cytosol] | several | - | k79_1147_51 | -
PA140abcpp: Phosphatidate transport via ABC system (n-C14:0, periplasm) | ATP [cytosol] + H2O [cytosol] + 1,2-ditetradecanoyl-sn-glycerol 3-phosphate [cytosol] => ADP [cytosol] + H+ [cytosol] + 1,2-ditetradecanoyl-sn-glycerol 3-phosphate [periplasm] + Phosphate [cytosol] | several | - | k79_1147_51 | -
PA141abcpp: Phosphatidate transport via ABC system (n-C14:1, periplasm) | ATP [cytosol] + H2O [cytosol] + 1,2-ditetradec-7-enoyl-sn-glycerol 3-phosphate [cytosol] => ADP [cytosol] + H+ [cytosol] + 1,2-ditetradec-7-enoyl-sn-glycerol 3-phosphate [periplasm] + Phosphate [cytosol] | several | - | k79_1147_51 | -
PA160abcpp: Phosphatidate transport via ABC system (n-C16:0, periplasm) | ATP [cytosol] + H2O [cytosol] + 1,2-dihexadecanoyl-sn-glycerol 3-phosphate [cytosol] => ADP [cytosol] + H+ [cytosol] + 1,2-dihexadecanoyl-sn-glycerol 3-phosphate [periplasm] + Phosphate [cytosol] | several | - | k79_1147_51 | -